Plant polysaccharide degradation in Salmonella enterica subsp enterica serovar Agona str 22 H 04
Subsystem of AGORA2 Salmonella enterica subsp enterica serovar Agona str 22 H 04, a genome-scale metabolic model of Salmonella enterica subsp enterica serovar Agona str 22 H 04, version 2.01. It holds 6 reactions and 4 genes.

1. UDP-apiose:apigenin 7-O-beta-D-glucoside 2-O-beta-D-apiofuranosyltransferase
   Apigenin 7-O-beta-D-glucoside + UDP-apiose <-> Apigenin 7-O-[beta-D-apiosyl-(1->2)-beta-D-glucoside] + H+ + UDP  (cytosol)
   Genes: SA22_RS10240

2. arabinotriose arabinosidase, periplasmatic
   Arabinotriose + 2 H2O -> 3 L-arabinose  (periplasm)

3. ATP:L-arabinose 1-phosphotransferase
   L-arabinose + ATP <-> ADP + beta-L-Arabinose 1-phosphate  (cytosol)
   Genes: WP_000143953.1 or SA22_RS23570

4. a-galactosidase (melibiose), EC 3.2.1.22
   H2O + Melibiose -> D-Galactose + D-glucose  (cytosol)
   Genes: SA22_RS15535

5. a-galactosidase (stachyose), EC 3.2.1.22
   H2O + Stachyose <-> D-Galactose + Raffinose  (cytosol)
   Genes: SA22_RS15535

6. Raffinose galactohydrolase, EC 3.2.1.22
   H2O + Raffinose -> D-Galactose + Sucrose  (cytosol)
   Genes: SA22_RS15535

Genes: SA22_RS10240, WP_000143953.1, SA22_RS23570, SA22_RS15535